Estrogen metabolism in Homo sapiens (part 5 of 8)
Subsystem of ecModel (SysBioChalmers/EnzymeConstrained_humanModels), a genome-scale metabolic model of Homo sapiens. It holds 1455 reactions and 67 genes.

751. (reversible) (No15) (HMR_2084_REVNo15)
   2.0276e-07 prot_Q16772 [extracellular] + pmet_HMR_2084_REV [mitochondria] -> 4-hydroxyestrone-2-S-glutathione [mitochondria]
   Genes: GSTA3

752. (reversible) (No16) (HMR_2084_REVNo16)
   2.0276e-07 prot_Q7RTV2 [extracellular] + pmet_HMR_2084_REV [mitochondria] -> 4-hydroxyestrone-2-S-glutathione [mitochondria]
   Genes: GSTA5

753. (reversible) (No17) (HMR_2084_REVNo17)
   2.0276e-07 prot_Q9Y2Q3 [extracellular] + pmet_HMR_2084_REV [mitochondria] -> 4-hydroxyestrone-2-S-glutathione [mitochondria]
   Genes: GSTK1

754. (reversible) (No18) (HMR_2084_REVNo18)
   2.0276e-07 prot_P28161 [extracellular] + pmet_HMR_2084_REV [mitochondria] -> 4-hydroxyestrone-2-S-glutathione [mitochondria]
   Genes: GSTM2

755. (reversible) (No19) (HMR_2084_REVNo19)
   2.0276e-07 prot_P08263 [extracellular] + pmet_HMR_2084_REV [mitochondria] -> 4-hydroxyestrone-2-S-glutathione [mitochondria]
   Genes: GSTA1

756. (reversible) (No20) (HMR_2084_REVNo20)
   2.0276e-07 prot_P09210 [extracellular] + pmet_HMR_2084_REV [mitochondria] -> 4-hydroxyestrone-2-S-glutathione [mitochondria]
   Genes: GSTA2

757. (reversible) (No2) (HMR_2111_REVNo2)
   2.8935e-08 prot_Q9H4Y5 [extracellular] + pmet_HMR_2111_REV [mitochondria] -> 17beta-estradiol-2,3-quinone [mitochondria] + GSH [mitochondria]
   Genes: GSTO2

758. (reversible) (No3) (HMR_2111_REVNo3)
   2.8935e-08 prot_P09211 [extracellular] + pmet_HMR_2111_REV [mitochondria] -> 17beta-estradiol-2,3-quinone [mitochondria] + GSH [mitochondria]
   Genes: GSTP1

759. (reversible) (No4) (HMR_2111_REVNo4)
   2.8935e-08 prot_Q99735 [extracellular] + pmet_HMR_2111_REV [mitochondria] -> 17beta-estradiol-2,3-quinone [mitochondria] + GSH [mitochondria]
   Genes: MGST2

760. (reversible) (No5) (HMR_2111_REVNo5)
   2.8935e-08 prot_O43708 [extracellular] + pmet_HMR_2111_REV [mitochondria] -> 17beta-estradiol-2,3-quinone [mitochondria] + GSH [mitochondria]
   Genes: GSTZ1

761. (reversible) (No6) (HMR_2111_REVNo6)
   2.8935e-08 prot_P0CG30 [extracellular] + pmet_HMR_2111_REV [mitochondria] -> 17beta-estradiol-2,3-quinone [mitochondria] + GSH [mitochondria]
   Genes: GSTT2B

762. (reversible) (No7) (HMR_2111_REVNo7)
   2.8935e-08 prot_P09488 [extracellular] + pmet_HMR_2111_REV [mitochondria] -> 17beta-estradiol-2,3-quinone [mitochondria] + GSH [mitochondria]
   Genes: GSTM1

763. (reversible) (No8) (HMR_2111_REVNo8)
   2.8935e-08 prot_P46439 [extracellular] + pmet_HMR_2111_REV [mitochondria] -> 17beta-estradiol-2,3-quinone [mitochondria] + GSH [mitochondria]
   Genes: GSTM5

764. (reversible) (No9) (HMR_2111_REVNo9)
   2.8935e-08 prot_P21266 [extracellular] + pmet_HMR_2111_REV [mitochondria] -> 17beta-estradiol-2,3-quinone [mitochondria] + GSH [mitochondria]
   Genes: GSTM3

765. (reversible) (No10) (HMR_2111_REVNo10)
   2.8935e-08 prot_O14880 [extracellular] + pmet_HMR_2111_REV [mitochondria] -> 17beta-estradiol-2,3-quinone [mitochondria] + GSH [mitochondria]
   Genes: MGST3

766. (reversible) (No11) (HMR_2111_REVNo11)
   2.8935e-08 prot_P78417 [extracellular] + pmet_HMR_2111_REV [mitochondria] -> 17beta-estradiol-2,3-quinone [mitochondria] + GSH [mitochondria]
   Genes: GSTO1

767. (reversible) (No12) (HMR_2111_REVNo12)
   2.8935e-08 prot_O60760 [extracellular] + pmet_HMR_2111_REV [mitochondria] -> 17beta-estradiol-2,3-quinone [mitochondria] + GSH [mitochondria]
   Genes: HPGDS

768. (reversible) (No13) (HMR_2111_REVNo13)
   2.8935e-08 prot_Q03013 [extracellular] + pmet_HMR_2111_REV [mitochondria] -> 17beta-estradiol-2,3-quinone [mitochondria] + GSH [mitochondria]
   Genes: GSTM4

769. (reversible) (No14) (HMR_2111_REVNo14)
   2.8935e-08 prot_O15217 [extracellular] + pmet_HMR_2111_REV [mitochondria] -> 17beta-estradiol-2,3-quinone [mitochondria] + GSH [mitochondria]
   Genes: GSTA4

770. (reversible) (No15) (HMR_2111_REVNo15)
   2.8935e-08 prot_Q16772 [extracellular] + pmet_HMR_2111_REV [mitochondria] -> 17beta-estradiol-2,3-quinone [mitochondria] + GSH [mitochondria]
   Genes: GSTA3

771. (reversible) (No16) (HMR_2111_REVNo16)
   2.8935e-08 prot_Q7RTV2 [extracellular] + pmet_HMR_2111_REV [mitochondria] -> 17beta-estradiol-2,3-quinone [mitochondria] + GSH [mitochondria]
   Genes: GSTA5

772. (reversible) (No17) (HMR_2111_REVNo17)
   2.8935e-08 prot_Q9Y2Q3 [extracellular] + pmet_HMR_2111_REV [mitochondria] -> 17beta-estradiol-2,3-quinone [mitochondria] + GSH [mitochondria]
   Genes: GSTK1

773. (reversible) (No18) (HMR_2111_REVNo18)
   2.8935e-08 prot_P28161 [extracellular] + pmet_HMR_2111_REV [mitochondria] -> 17beta-estradiol-2,3-quinone [mitochondria] + GSH [mitochondria]
   Genes: GSTM2

774. (reversible) (No19) (HMR_2111_REVNo19)
   2.8935e-08 prot_P08263 [extracellular] + pmet_HMR_2111_REV [mitochondria] -> 17beta-estradiol-2,3-quinone [mitochondria] + GSH [mitochondria]
   Genes: GSTA1

775. (reversible) (No20) (HMR_2111_REVNo20)
   2.8935e-08 prot_P09210 [extracellular] + pmet_HMR_2111_REV [mitochondria] -> 17beta-estradiol-2,3-quinone [mitochondria] + GSH [mitochondria]
   Genes: GSTA2

776. (No2) (HMR_2111No2)
   2.0276e-07 prot_Q9H4Y5 [extracellular] + pmet_HMR_2111 [mitochondria] -> 2-hydroxy-17beta-estradiol-1-S-glutathione [mitochondria]
   Genes: GSTO2

777. (No3) (HMR_2111No3)
   2.0276e-07 prot_P09211 [extracellular] + pmet_HMR_2111 [mitochondria] -> 2-hydroxy-17beta-estradiol-1-S-glutathione [mitochondria]
   Genes: GSTP1

778. (No4) (HMR_2111No4)
   2.0276e-07 prot_Q99735 [extracellular] + pmet_HMR_2111 [mitochondria] -> 2-hydroxy-17beta-estradiol-1-S-glutathione [mitochondria]
   Genes: MGST2

779. (No5) (HMR_2111No5)
   2.0276e-07 prot_O43708 [extracellular] + pmet_HMR_2111 [mitochondria] -> 2-hydroxy-17beta-estradiol-1-S-glutathione [mitochondria]
   Genes: GSTZ1

780. (No6) (HMR_2111No6)
   2.0276e-07 prot_P0CG30 [extracellular] + pmet_HMR_2111 [mitochondria] -> 2-hydroxy-17beta-estradiol-1-S-glutathione [mitochondria]
   Genes: GSTT2B

781. (No7) (HMR_2111No7)
   2.0276e-07 prot_P09488 [extracellular] + pmet_HMR_2111 [mitochondria] -> 2-hydroxy-17beta-estradiol-1-S-glutathione [mitochondria]
   Genes: GSTM1

782. (No8) (HMR_2111No8)
   2.0276e-07 prot_P46439 [extracellular] + pmet_HMR_2111 [mitochondria] -> 2-hydroxy-17beta-estradiol-1-S-glutathione [mitochondria]
   Genes: GSTM5

783. (No9) (HMR_2111No9)
   2.0276e-07 prot_P21266 [extracellular] + pmet_HMR_2111 [mitochondria] -> 2-hydroxy-17beta-estradiol-1-S-glutathione [mitochondria]
   Genes: GSTM3

784. (No10) (HMR_2111No10)
   2.0276e-07 prot_O14880 [extracellular] + pmet_HMR_2111 [mitochondria] -> 2-hydroxy-17beta-estradiol-1-S-glutathione [mitochondria]
   Genes: MGST3

785. (No11) (HMR_2111No11)
   2.0276e-07 prot_P78417 [extracellular] + pmet_HMR_2111 [mitochondria] -> 2-hydroxy-17beta-estradiol-1-S-glutathione [mitochondria]
   Genes: GSTO1

786. (No12) (HMR_2111No12)
   2.0276e-07 prot_O60760 [extracellular] + pmet_HMR_2111 [mitochondria] -> 2-hydroxy-17beta-estradiol-1-S-glutathione [mitochondria]
   Genes: HPGDS

787. (No13) (HMR_2111No13)
   2.0276e-07 prot_Q03013 [extracellular] + pmet_HMR_2111 [mitochondria] -> 2-hydroxy-17beta-estradiol-1-S-glutathione [mitochondria]
   Genes: GSTM4

788. (No14) (HMR_2111No14)
   2.0276e-07 prot_O15217 [extracellular] + pmet_HMR_2111 [mitochondria] -> 2-hydroxy-17beta-estradiol-1-S-glutathione [mitochondria]
   Genes: GSTA4

789. (No15) (HMR_2111No15)
   2.0276e-07 prot_Q16772 [extracellular] + pmet_HMR_2111 [mitochondria] -> 2-hydroxy-17beta-estradiol-1-S-glutathione [mitochondria]
   Genes: GSTA3

790. (No16) (HMR_2111No16)
   2.0276e-07 prot_Q7RTV2 [extracellular] + pmet_HMR_2111 [mitochondria] -> 2-hydroxy-17beta-estradiol-1-S-glutathione [mitochondria]
   Genes: GSTA5

791. (No17) (HMR_2111No17)
   2.0276e-07 prot_Q9Y2Q3 [extracellular] + pmet_HMR_2111 [mitochondria] -> 2-hydroxy-17beta-estradiol-1-S-glutathione [mitochondria]
   Genes: GSTK1

792. (No18) (HMR_2111No18)
   2.0276e-07 prot_P28161 [extracellular] + pmet_HMR_2111 [mitochondria] -> 2-hydroxy-17beta-estradiol-1-S-glutathione [mitochondria]
   Genes: GSTM2

793. (No19) (HMR_2111No19)
   2.0276e-07 prot_P08263 [extracellular] + pmet_HMR_2111 [mitochondria] -> 2-hydroxy-17beta-estradiol-1-S-glutathione [mitochondria]
   Genes: GSTA1

794. (No20) (HMR_2111No20)
   2.0276e-07 prot_P09210 [extracellular] + pmet_HMR_2111 [mitochondria] -> 2-hydroxy-17beta-estradiol-1-S-glutathione [mitochondria]
   Genes: GSTA2

795. (reversible) (No2) (HMR_2107_REVNo2)
   2.8935e-08 prot_Q9H4Y5 [extracellular] + pmet_HMR_2107_REV [mitochondria] -> 17beta-estradiol-2,3-quinone [mitochondria] + GSH [mitochondria]
   Genes: GSTO2

796. (reversible) (No3) (HMR_2107_REVNo3)
   2.8935e-08 prot_P09211 [extracellular] + pmet_HMR_2107_REV [mitochondria] -> 17beta-estradiol-2,3-quinone [mitochondria] + GSH [mitochondria]
   Genes: GSTP1

797. (reversible) (No4) (HMR_2107_REVNo4)
   2.8935e-08 prot_Q99735 [extracellular] + pmet_HMR_2107_REV [mitochondria] -> 17beta-estradiol-2,3-quinone [mitochondria] + GSH [mitochondria]
   Genes: MGST2

798. (reversible) (No5) (HMR_2107_REVNo5)
   2.8935e-08 prot_O43708 [extracellular] + pmet_HMR_2107_REV [mitochondria] -> 17beta-estradiol-2,3-quinone [mitochondria] + GSH [mitochondria]
   Genes: GSTZ1

799. (reversible) (No6) (HMR_2107_REVNo6)
   2.8935e-08 prot_P0CG30 [extracellular] + pmet_HMR_2107_REV [mitochondria] -> 17beta-estradiol-2,3-quinone [mitochondria] + GSH [mitochondria]
   Genes: GSTT2B

800. (reversible) (No7) (HMR_2107_REVNo7)
   2.8935e-08 prot_P09488 [extracellular] + pmet_HMR_2107_REV [mitochondria] -> 17beta-estradiol-2,3-quinone [mitochondria] + GSH [mitochondria]
   Genes: GSTM1

801. (reversible) (No8) (HMR_2107_REVNo8)
   2.8935e-08 prot_P46439 [extracellular] + pmet_HMR_2107_REV [mitochondria] -> 17beta-estradiol-2,3-quinone [mitochondria] + GSH [mitochondria]
   Genes: GSTM5

802. (reversible) (No9) (HMR_2107_REVNo9)
   2.8935e-08 prot_P21266 [extracellular] + pmet_HMR_2107_REV [mitochondria] -> 17beta-estradiol-2,3-quinone [mitochondria] + GSH [mitochondria]
   Genes: GSTM3

803. (reversible) (No10) (HMR_2107_REVNo10)
   2.8935e-08 prot_O14880 [extracellular] + pmet_HMR_2107_REV [mitochondria] -> 17beta-estradiol-2,3-quinone [mitochondria] + GSH [mitochondria]
   Genes: MGST3

804. (reversible) (No11) (HMR_2107_REVNo11)
   2.8935e-08 prot_P78417 [extracellular] + pmet_HMR_2107_REV [mitochondria] -> 17beta-estradiol-2,3-quinone [mitochondria] + GSH [mitochondria]
   Genes: GSTO1

805. (reversible) (No12) (HMR_2107_REVNo12)
   2.8935e-08 prot_O60760 [extracellular] + pmet_HMR_2107_REV [mitochondria] -> 17beta-estradiol-2,3-quinone [mitochondria] + GSH [mitochondria]
   Genes: HPGDS

806. (reversible) (No13) (HMR_2107_REVNo13)
   2.8935e-08 prot_Q03013 [extracellular] + pmet_HMR_2107_REV [mitochondria] -> 17beta-estradiol-2,3-quinone [mitochondria] + GSH [mitochondria]
   Genes: GSTM4

807. (reversible) (No14) (HMR_2107_REVNo14)
   2.8935e-08 prot_O15217 [extracellular] + pmet_HMR_2107_REV [mitochondria] -> 17beta-estradiol-2,3-quinone [mitochondria] + GSH [mitochondria]
   Genes: GSTA4

808. (reversible) (No15) (HMR_2107_REVNo15)
   2.8935e-08 prot_Q16772 [extracellular] + pmet_HMR_2107_REV [mitochondria] -> 17beta-estradiol-2,3-quinone [mitochondria] + GSH [mitochondria]
   Genes: GSTA3

809. (reversible) (No16) (HMR_2107_REVNo16)
   2.8935e-08 prot_Q7RTV2 [extracellular] + pmet_HMR_2107_REV [mitochondria] -> 17beta-estradiol-2,3-quinone [mitochondria] + GSH [mitochondria]
   Genes: GSTA5

810. (reversible) (No17) (HMR_2107_REVNo17)
   2.8935e-08 prot_Q9Y2Q3 [extracellular] + pmet_HMR_2107_REV [mitochondria] -> 17beta-estradiol-2,3-quinone [mitochondria] + GSH [mitochondria]
   Genes: GSTK1

811. (reversible) (No18) (HMR_2107_REVNo18)
   2.8935e-08 prot_P28161 [extracellular] + pmet_HMR_2107_REV [mitochondria] -> 17beta-estradiol-2,3-quinone [mitochondria] + GSH [mitochondria]
   Genes: GSTM2

812. (reversible) (No19) (HMR_2107_REVNo19)
   2.8935e-08 prot_P08263 [extracellular] + pmet_HMR_2107_REV [mitochondria] -> 17beta-estradiol-2,3-quinone [mitochondria] + GSH [mitochondria]
   Genes: GSTA1

813. (reversible) (No20) (HMR_2107_REVNo20)
   2.8935e-08 prot_P09210 [extracellular] + pmet_HMR_2107_REV [mitochondria] -> 17beta-estradiol-2,3-quinone [mitochondria] + GSH [mitochondria]
   Genes: GSTA2

814. (No2) (HMR_2107No2)
   2.0276e-07 prot_Q9H4Y5 [extracellular] + pmet_HMR_2107 [mitochondria] -> 2-hydroxy-17beta-estradiol-4-S-glutathione [mitochondria]
   Genes: GSTO2

815. (No3) (HMR_2107No3)
   2.0276e-07 prot_P09211 [extracellular] + pmet_HMR_2107 [mitochondria] -> 2-hydroxy-17beta-estradiol-4-S-glutathione [mitochondria]
   Genes: GSTP1

816. (No4) (HMR_2107No4)
   2.0276e-07 prot_Q99735 [extracellular] + pmet_HMR_2107 [mitochondria] -> 2-hydroxy-17beta-estradiol-4-S-glutathione [mitochondria]
   Genes: MGST2

817. (No5) (HMR_2107No5)
   2.0276e-07 prot_O43708 [extracellular] + pmet_HMR_2107 [mitochondria] -> 2-hydroxy-17beta-estradiol-4-S-glutathione [mitochondria]
   Genes: GSTZ1

818. (No6) (HMR_2107No6)
   2.0276e-07 prot_P0CG30 [extracellular] + pmet_HMR_2107 [mitochondria] -> 2-hydroxy-17beta-estradiol-4-S-glutathione [mitochondria]
   Genes: GSTT2B

819. (No7) (HMR_2107No7)
   2.0276e-07 prot_P09488 [extracellular] + pmet_HMR_2107 [mitochondria] -> 2-hydroxy-17beta-estradiol-4-S-glutathione [mitochondria]
   Genes: GSTM1

820. (No8) (HMR_2107No8)
   2.0276e-07 prot_P46439 [extracellular] + pmet_HMR_2107 [mitochondria] -> 2-hydroxy-17beta-estradiol-4-S-glutathione [mitochondria]
   Genes: GSTM5

821. (No9) (HMR_2107No9)
   2.0276e-07 prot_P21266 [extracellular] + pmet_HMR_2107 [mitochondria] -> 2-hydroxy-17beta-estradiol-4-S-glutathione [mitochondria]
   Genes: GSTM3

822. (No10) (HMR_2107No10)
   2.0276e-07 prot_O14880 [extracellular] + pmet_HMR_2107 [mitochondria] -> 2-hydroxy-17beta-estradiol-4-S-glutathione [mitochondria]
   Genes: MGST3

823. (No11) (HMR_2107No11)
   2.0276e-07 prot_P78417 [extracellular] + pmet_HMR_2107 [mitochondria] -> 2-hydroxy-17beta-estradiol-4-S-glutathione [mitochondria]
   Genes: GSTO1

824. (No12) (HMR_2107No12)
   2.0276e-07 prot_O60760 [extracellular] + pmet_HMR_2107 [mitochondria] -> 2-hydroxy-17beta-estradiol-4-S-glutathione [mitochondria]
   Genes: HPGDS

825. (No13) (HMR_2107No13)
   2.0276e-07 prot_Q03013 [extracellular] + pmet_HMR_2107 [mitochondria] -> 2-hydroxy-17beta-estradiol-4-S-glutathione [mitochondria]
   Genes: GSTM4

826. (No14) (HMR_2107No14)
   2.0276e-07 prot_O15217 [extracellular] + pmet_HMR_2107 [mitochondria] -> 2-hydroxy-17beta-estradiol-4-S-glutathione [mitochondria]
   Genes: GSTA4

827. (No15) (HMR_2107No15)
   2.0276e-07 prot_Q16772 [extracellular] + pmet_HMR_2107 [mitochondria] -> 2-hydroxy-17beta-estradiol-4-S-glutathione [mitochondria]
   Genes: GSTA3

828. (No16) (HMR_2107No16)
   2.0276e-07 prot_Q7RTV2 [extracellular] + pmet_HMR_2107 [mitochondria] -> 2-hydroxy-17beta-estradiol-4-S-glutathione [mitochondria]
   Genes: GSTA5

829. (No17) (HMR_2107No17)
   2.0276e-07 prot_Q9Y2Q3 [extracellular] + pmet_HMR_2107 [mitochondria] -> 2-hydroxy-17beta-estradiol-4-S-glutathione [mitochondria]
   Genes: GSTK1

830. (No18) (HMR_2107No18)
   2.0276e-07 prot_P28161 [extracellular] + pmet_HMR_2107 [mitochondria] -> 2-hydroxy-17beta-estradiol-4-S-glutathione [mitochondria]
   Genes: GSTM2

831. (No19) (HMR_2107No19)
   2.0276e-07 prot_P08263 [extracellular] + pmet_HMR_2107 [mitochondria] -> 2-hydroxy-17beta-estradiol-4-S-glutathione [mitochondria]
   Genes: GSTA1

832. (No20) (HMR_2107No20)
   2.0276e-07 prot_P09210 [extracellular] + pmet_HMR_2107 [mitochondria] -> 2-hydroxy-17beta-estradiol-4-S-glutathione [mitochondria]
   Genes: GSTA2

833. (reversible) (No2) (HMR_2096_REVNo2)
   2.8935e-08 prot_Q9H4Y5 [extracellular] + pmet_HMR_2096_REV [mitochondria] -> 17beta-estradiol-3,4-quinone [mitochondria] + GSH [mitochondria]
   Genes: GSTO2

834. (reversible) (No3) (HMR_2096_REVNo3)
   2.8935e-08 prot_P09211 [extracellular] + pmet_HMR_2096_REV [mitochondria] -> 17beta-estradiol-3,4-quinone [mitochondria] + GSH [mitochondria]
   Genes: GSTP1

835. (reversible) (No4) (HMR_2096_REVNo4)
   2.8935e-08 prot_Q99735 [extracellular] + pmet_HMR_2096_REV [mitochondria] -> 17beta-estradiol-3,4-quinone [mitochondria] + GSH [mitochondria]
   Genes: MGST2

836. (reversible) (No5) (HMR_2096_REVNo5)
   2.8935e-08 prot_O43708 [extracellular] + pmet_HMR_2096_REV [mitochondria] -> 17beta-estradiol-3,4-quinone [mitochondria] + GSH [mitochondria]
   Genes: GSTZ1

837. (reversible) (No6) (HMR_2096_REVNo6)
   2.8935e-08 prot_P0CG30 [extracellular] + pmet_HMR_2096_REV [mitochondria] -> 17beta-estradiol-3,4-quinone [mitochondria] + GSH [mitochondria]
   Genes: GSTT2B

838. (reversible) (No7) (HMR_2096_REVNo7)
   2.8935e-08 prot_P09488 [extracellular] + pmet_HMR_2096_REV [mitochondria] -> 17beta-estradiol-3,4-quinone [mitochondria] + GSH [mitochondria]
   Genes: GSTM1

839. (reversible) (No8) (HMR_2096_REVNo8)
   2.8935e-08 prot_P46439 [extracellular] + pmet_HMR_2096_REV [mitochondria] -> 17beta-estradiol-3,4-quinone [mitochondria] + GSH [mitochondria]
   Genes: GSTM5

840. (reversible) (No9) (HMR_2096_REVNo9)
   2.8935e-08 prot_P21266 [extracellular] + pmet_HMR_2096_REV [mitochondria] -> 17beta-estradiol-3,4-quinone [mitochondria] + GSH [mitochondria]
   Genes: GSTM3

841. (reversible) (No10) (HMR_2096_REVNo10)
   2.8935e-08 prot_O14880 [extracellular] + pmet_HMR_2096_REV [mitochondria] -> 17beta-estradiol-3,4-quinone [mitochondria] + GSH [mitochondria]
   Genes: MGST3

842. (reversible) (No11) (HMR_2096_REVNo11)
   2.8935e-08 prot_P78417 [extracellular] + pmet_HMR_2096_REV [mitochondria] -> 17beta-estradiol-3,4-quinone [mitochondria] + GSH [mitochondria]
   Genes: GSTO1

843. (reversible) (No12) (HMR_2096_REVNo12)
   2.8935e-08 prot_O60760 [extracellular] + pmet_HMR_2096_REV [mitochondria] -> 17beta-estradiol-3,4-quinone [mitochondria] + GSH [mitochondria]
   Genes: HPGDS

844. (reversible) (No13) (HMR_2096_REVNo13)
   2.8935e-08 prot_Q03013 [extracellular] + pmet_HMR_2096_REV [mitochondria] -> 17beta-estradiol-3,4-quinone [mitochondria] + GSH [mitochondria]
   Genes: GSTM4

845. (reversible) (No14) (HMR_2096_REVNo14)
   2.8935e-08 prot_O15217 [extracellular] + pmet_HMR_2096_REV [mitochondria] -> 17beta-estradiol-3,4-quinone [mitochondria] + GSH [mitochondria]
   Genes: GSTA4

846. (reversible) (No15) (HMR_2096_REVNo15)
   2.8935e-08 prot_Q16772 [extracellular] + pmet_HMR_2096_REV [mitochondria] -> 17beta-estradiol-3,4-quinone [mitochondria] + GSH [mitochondria]
   Genes: GSTA3

847. (reversible) (No16) (HMR_2096_REVNo16)
   2.8935e-08 prot_Q7RTV2 [extracellular] + pmet_HMR_2096_REV [mitochondria] -> 17beta-estradiol-3,4-quinone [mitochondria] + GSH [mitochondria]
   Genes: GSTA5

848. (reversible) (No17) (HMR_2096_REVNo17)
   2.8935e-08 prot_Q9Y2Q3 [extracellular] + pmet_HMR_2096_REV [mitochondria] -> 17beta-estradiol-3,4-quinone [mitochondria] + GSH [mitochondria]
   Genes: GSTK1

849. (reversible) (No18) (HMR_2096_REVNo18)
   2.8935e-08 prot_P28161 [extracellular] + pmet_HMR_2096_REV [mitochondria] -> 17beta-estradiol-3,4-quinone [mitochondria] + GSH [mitochondria]
   Genes: GSTM2

850. (reversible) (No19) (HMR_2096_REVNo19)
   2.8935e-08 prot_P08263 [extracellular] + pmet_HMR_2096_REV [mitochondria] -> 17beta-estradiol-3,4-quinone [mitochondria] + GSH [mitochondria]
   Genes: GSTA1

851. (reversible) (No20) (HMR_2096_REVNo20)
   2.8935e-08 prot_P09210 [extracellular] + pmet_HMR_2096_REV [mitochondria] -> 17beta-estradiol-3,4-quinone [mitochondria] + GSH [mitochondria]
   Genes: GSTA2

852. (No2) (HMR_2096No2)
   2.0276e-07 prot_Q9H4Y5 [extracellular] + pmet_HMR_2096 [mitochondria] -> 4-hydroxy-17beta-estradiol-2-S-glutathione [mitochondria]
   Genes: GSTO2

853. (No3) (HMR_2096No3)
   2.0276e-07 prot_P09211 [extracellular] + pmet_HMR_2096 [mitochondria] -> 4-hydroxy-17beta-estradiol-2-S-glutathione [mitochondria]
   Genes: GSTP1

854. (No4) (HMR_2096No4)
   2.0276e-07 prot_Q99735 [extracellular] + pmet_HMR_2096 [mitochondria] -> 4-hydroxy-17beta-estradiol-2-S-glutathione [mitochondria]
   Genes: MGST2

855. (No5) (HMR_2096No5)
   2.0276e-07 prot_O43708 [extracellular] + pmet_HMR_2096 [mitochondria] -> 4-hydroxy-17beta-estradiol-2-S-glutathione [mitochondria]
   Genes: GSTZ1

856. (No6) (HMR_2096No6)
   2.0276e-07 prot_P0CG30 [extracellular] + pmet_HMR_2096 [mitochondria] -> 4-hydroxy-17beta-estradiol-2-S-glutathione [mitochondria]
   Genes: GSTT2B

857. (No7) (HMR_2096No7)
   2.0276e-07 prot_P09488 [extracellular] + pmet_HMR_2096 [mitochondria] -> 4-hydroxy-17beta-estradiol-2-S-glutathione [mitochondria]
   Genes: GSTM1

858. (No8) (HMR_2096No8)
   2.0276e-07 prot_P46439 [extracellular] + pmet_HMR_2096 [mitochondria] -> 4-hydroxy-17beta-estradiol-2-S-glutathione [mitochondria]
   Genes: GSTM5

859. (No9) (HMR_2096No9)
   2.0276e-07 prot_P21266 [extracellular] + pmet_HMR_2096 [mitochondria] -> 4-hydroxy-17beta-estradiol-2-S-glutathione [mitochondria]
   Genes: GSTM3

860. (No10) (HMR_2096No10)
   2.0276e-07 prot_O14880 [extracellular] + pmet_HMR_2096 [mitochondria] -> 4-hydroxy-17beta-estradiol-2-S-glutathione [mitochondria]
   Genes: MGST3

861. (No11) (HMR_2096No11)
   2.0276e-07 prot_P78417 [extracellular] + pmet_HMR_2096 [mitochondria] -> 4-hydroxy-17beta-estradiol-2-S-glutathione [mitochondria]
   Genes: GSTO1

862. (No12) (HMR_2096No12)
   2.0276e-07 prot_O60760 [extracellular] + pmet_HMR_2096 [mitochondria] -> 4-hydroxy-17beta-estradiol-2-S-glutathione [mitochondria]
   Genes: HPGDS

863. (No13) (HMR_2096No13)
   2.0276e-07 prot_Q03013 [extracellular] + pmet_HMR_2096 [mitochondria] -> 4-hydroxy-17beta-estradiol-2-S-glutathione [mitochondria]
   Genes: GSTM4

864. (No14) (HMR_2096No14)
   2.0276e-07 prot_O15217 [extracellular] + pmet_HMR_2096 [mitochondria] -> 4-hydroxy-17beta-estradiol-2-S-glutathione [mitochondria]
   Genes: GSTA4

865. (No15) (HMR_2096No15)
   2.0276e-07 prot_Q16772 [extracellular] + pmet_HMR_2096 [mitochondria] -> 4-hydroxy-17beta-estradiol-2-S-glutathione [mitochondria]
   Genes: GSTA3

866. (No16) (HMR_2096No16)
   2.0276e-07 prot_Q7RTV2 [extracellular] + pmet_HMR_2096 [mitochondria] -> 4-hydroxy-17beta-estradiol-2-S-glutathione [mitochondria]
   Genes: GSTA5

867. (No17) (HMR_2096No17)
   2.0276e-07 prot_Q9Y2Q3 [extracellular] + pmet_HMR_2096 [mitochondria] -> 4-hydroxy-17beta-estradiol-2-S-glutathione [mitochondria]
   Genes: GSTK1

868. (No18) (HMR_2096No18)
   2.0276e-07 prot_P28161 [extracellular] + pmet_HMR_2096 [mitochondria] -> 4-hydroxy-17beta-estradiol-2-S-glutathione [mitochondria]
   Genes: GSTM2

869. (No19) (HMR_2096No19)
   2.0276e-07 prot_P08263 [extracellular] + pmet_HMR_2096 [mitochondria] -> 4-hydroxy-17beta-estradiol-2-S-glutathione [mitochondria]
   Genes: GSTA1

870. (No20) (HMR_2096No20)
   2.0276e-07 prot_P09210 [extracellular] + pmet_HMR_2096 [mitochondria] -> 4-hydroxy-17beta-estradiol-2-S-glutathione [mitochondria]
   Genes: GSTA2

871. (No2) (HMR_2073No2)
   2.8935e-08 prot_Q9H4Y5 [extracellular] + pmet_HMR_2073 [mitochondria] -> estrone-2,3-quinone [mitochondria] + GSH [mitochondria]
   Genes: GSTO2

872. (No3) (HMR_2073No3)
   2.8935e-08 prot_P09211 [extracellular] + pmet_HMR_2073 [mitochondria] -> estrone-2,3-quinone [mitochondria] + GSH [mitochondria]
   Genes: GSTP1

873. (No4) (HMR_2073No4)
   2.8935e-08 prot_Q99735 [extracellular] + pmet_HMR_2073 [mitochondria] -> estrone-2,3-quinone [mitochondria] + GSH [mitochondria]
   Genes: MGST2

874. (No5) (HMR_2073No5)
   2.8935e-08 prot_O43708 [extracellular] + pmet_HMR_2073 [mitochondria] -> estrone-2,3-quinone [mitochondria] + GSH [mitochondria]
   Genes: GSTZ1

875. (No6) (HMR_2073No6)
   2.8935e-08 prot_P0CG30 [extracellular] + pmet_HMR_2073 [mitochondria] -> estrone-2,3-quinone [mitochondria] + GSH [mitochondria]
   Genes: GSTT2B

876. (No7) (HMR_2073No7)
   2.8935e-08 prot_P09488 [extracellular] + pmet_HMR_2073 [mitochondria] -> estrone-2,3-quinone [mitochondria] + GSH [mitochondria]
   Genes: GSTM1

877. (No8) (HMR_2073No8)
   2.8935e-08 prot_P46439 [extracellular] + pmet_HMR_2073 [mitochondria] -> estrone-2,3-quinone [mitochondria] + GSH [mitochondria]
   Genes: GSTM5

878. (No9) (HMR_2073No9)
   2.8935e-08 prot_P21266 [extracellular] + pmet_HMR_2073 [mitochondria] -> estrone-2,3-quinone [mitochondria] + GSH [mitochondria]
   Genes: GSTM3

879. (No10) (HMR_2073No10)
   2.8935e-08 prot_O14880 [extracellular] + pmet_HMR_2073 [mitochondria] -> estrone-2,3-quinone [mitochondria] + GSH [mitochondria]
   Genes: MGST3

880. (No11) (HMR_2073No11)
   2.8935e-08 prot_P78417 [extracellular] + pmet_HMR_2073 [mitochondria] -> estrone-2,3-quinone [mitochondria] + GSH [mitochondria]
   Genes: GSTO1

881. (No12) (HMR_2073No12)
   2.8935e-08 prot_O60760 [extracellular] + pmet_HMR_2073 [mitochondria] -> estrone-2,3-quinone [mitochondria] + GSH [mitochondria]
   Genes: HPGDS

882. (No13) (HMR_2073No13)
   2.8935e-08 prot_Q03013 [extracellular] + pmet_HMR_2073 [mitochondria] -> estrone-2,3-quinone [mitochondria] + GSH [mitochondria]
   Genes: GSTM4

883. (No14) (HMR_2073No14)
   2.8935e-08 prot_O15217 [extracellular] + pmet_HMR_2073 [mitochondria] -> estrone-2,3-quinone [mitochondria] + GSH [mitochondria]
   Genes: GSTA4

884. (No15) (HMR_2073No15)
   2.8935e-08 prot_Q16772 [extracellular] + pmet_HMR_2073 [mitochondria] -> estrone-2,3-quinone [mitochondria] + GSH [mitochondria]
   Genes: GSTA3

885. (No16) (HMR_2073No16)
   2.8935e-08 prot_Q7RTV2 [extracellular] + pmet_HMR_2073 [mitochondria] -> estrone-2,3-quinone [mitochondria] + GSH [mitochondria]
   Genes: GSTA5

886. (No17) (HMR_2073No17)
   2.8935e-08 prot_Q9Y2Q3 [extracellular] + pmet_HMR_2073 [mitochondria] -> estrone-2,3-quinone [mitochondria] + GSH [mitochondria]
   Genes: GSTK1

887. (No18) (HMR_2073No18)
   2.8935e-08 prot_P28161 [extracellular] + pmet_HMR_2073 [mitochondria] -> estrone-2,3-quinone [mitochondria] + GSH [mitochondria]
   Genes: GSTM2

888. (No19) (HMR_2073No19)
   2.8935e-08 prot_P08263 [extracellular] + pmet_HMR_2073 [mitochondria] -> estrone-2,3-quinone [mitochondria] + GSH [mitochondria]
   Genes: GSTA1

889. (No20) (HMR_2073No20)
   2.8935e-08 prot_P09210 [extracellular] + pmet_HMR_2073 [mitochondria] -> estrone-2,3-quinone [mitochondria] + GSH [mitochondria]
   Genes: GSTA2

890. (reversible) (No2) (HMR_2073_REVNo2)
   2.0276e-07 prot_Q9H4Y5 [extracellular] + pmet_HMR_2073_REV [mitochondria] -> 2-hydroxyestrone-4-S-glutathione [mitochondria]
   Genes: GSTO2

891. (reversible) (No3) (HMR_2073_REVNo3)
   2.0276e-07 prot_P09211 [extracellular] + pmet_HMR_2073_REV [mitochondria] -> 2-hydroxyestrone-4-S-glutathione [mitochondria]
   Genes: GSTP1

892. (reversible) (No4) (HMR_2073_REVNo4)
   2.0276e-07 prot_Q99735 [extracellular] + pmet_HMR_2073_REV [mitochondria] -> 2-hydroxyestrone-4-S-glutathione [mitochondria]
   Genes: MGST2

893. (reversible) (No5) (HMR_2073_REVNo5)
   2.0276e-07 prot_O43708 [extracellular] + pmet_HMR_2073_REV [mitochondria] -> 2-hydroxyestrone-4-S-glutathione [mitochondria]
   Genes: GSTZ1

894. (reversible) (No6) (HMR_2073_REVNo6)
   2.0276e-07 prot_P0CG30 [extracellular] + pmet_HMR_2073_REV [mitochondria] -> 2-hydroxyestrone-4-S-glutathione [mitochondria]
   Genes: GSTT2B

895. (reversible) (No7) (HMR_2073_REVNo7)
   2.0276e-07 prot_P09488 [extracellular] + pmet_HMR_2073_REV [mitochondria] -> 2-hydroxyestrone-4-S-glutathione [mitochondria]
   Genes: GSTM1

896. (reversible) (No8) (HMR_2073_REVNo8)
   2.0276e-07 prot_P46439 [extracellular] + pmet_HMR_2073_REV [mitochondria] -> 2-hydroxyestrone-4-S-glutathione [mitochondria]
   Genes: GSTM5

897. (reversible) (No9) (HMR_2073_REVNo9)
   2.0276e-07 prot_P21266 [extracellular] + pmet_HMR_2073_REV [mitochondria] -> 2-hydroxyestrone-4-S-glutathione [mitochondria]
   Genes: GSTM3

898. (reversible) (No10) (HMR_2073_REVNo10)
   2.0276e-07 prot_O14880 [extracellular] + pmet_HMR_2073_REV [mitochondria] -> 2-hydroxyestrone-4-S-glutathione [mitochondria]
   Genes: MGST3

899. (reversible) (No11) (HMR_2073_REVNo11)
   2.0276e-07 prot_P78417 [extracellular] + pmet_HMR_2073_REV [mitochondria] -> 2-hydroxyestrone-4-S-glutathione [mitochondria]
   Genes: GSTO1

900. (reversible) (No12) (HMR_2073_REVNo12)
   2.0276e-07 prot_O60760 [extracellular] + pmet_HMR_2073_REV [mitochondria] -> 2-hydroxyestrone-4-S-glutathione [mitochondria]
   Genes: HPGDS

901. (reversible) (No13) (HMR_2073_REVNo13)
   2.0276e-07 prot_Q03013 [extracellular] + pmet_HMR_2073_REV [mitochondria] -> 2-hydroxyestrone-4-S-glutathione [mitochondria]
   Genes: GSTM4

902. (reversible) (No14) (HMR_2073_REVNo14)
   2.0276e-07 prot_O15217 [extracellular] + pmet_HMR_2073_REV [mitochondria] -> 2-hydroxyestrone-4-S-glutathione [mitochondria]
   Genes: GSTA4

903. (reversible) (No15) (HMR_2073_REVNo15)
   2.0276e-07 prot_Q16772 [extracellular] + pmet_HMR_2073_REV [mitochondria] -> 2-hydroxyestrone-4-S-glutathione [mitochondria]
   Genes: GSTA3

904. (reversible) (No16) (HMR_2073_REVNo16)
   2.0276e-07 prot_Q7RTV2 [extracellular] + pmet_HMR_2073_REV [mitochondria] -> 2-hydroxyestrone-4-S-glutathione [mitochondria]
   Genes: GSTA5

905. (reversible) (No17) (HMR_2073_REVNo17)
   2.0276e-07 prot_Q9Y2Q3 [extracellular] + pmet_HMR_2073_REV [mitochondria] -> 2-hydroxyestrone-4-S-glutathione [mitochondria]
   Genes: GSTK1

906. (reversible) (No18) (HMR_2073_REVNo18)
   2.0276e-07 prot_P28161 [extracellular] + pmet_HMR_2073_REV [mitochondria] -> 2-hydroxyestrone-4-S-glutathione [mitochondria]
   Genes: GSTM2

907. (reversible) (No19) (HMR_2073_REVNo19)
   2.0276e-07 prot_P08263 [extracellular] + pmet_HMR_2073_REV [mitochondria] -> 2-hydroxyestrone-4-S-glutathione [mitochondria]
   Genes: GSTA1

908. (reversible) (No20) (HMR_2073_REVNo20)
   2.0276e-07 prot_P09210 [extracellular] + pmet_HMR_2073_REV [mitochondria] -> 2-hydroxyestrone-4-S-glutathione [mitochondria]
   Genes: GSTA2

909. (No2) (HMR_2069No2)
   2.8935e-08 prot_Q9H4Y5 [extracellular] + pmet_HMR_2069 [mitochondria] -> estrone-2,3-quinone [mitochondria] + GSH [mitochondria]
   Genes: GSTO2

910. (No3) (HMR_2069No3)
   2.8935e-08 prot_P09211 [extracellular] + pmet_HMR_2069 [mitochondria] -> estrone-2,3-quinone [mitochondria] + GSH [mitochondria]
   Genes: GSTP1

911. (No4) (HMR_2069No4)
   2.8935e-08 prot_Q99735 [extracellular] + pmet_HMR_2069 [mitochondria] -> estrone-2,3-quinone [mitochondria] + GSH [mitochondria]
   Genes: MGST2

912. (No5) (HMR_2069No5)
   2.8935e-08 prot_O43708 [extracellular] + pmet_HMR_2069 [mitochondria] -> estrone-2,3-quinone [mitochondria] + GSH [mitochondria]
   Genes: GSTZ1

913. (No6) (HMR_2069No6)
   2.8935e-08 prot_P0CG30 [extracellular] + pmet_HMR_2069 [mitochondria] -> estrone-2,3-quinone [mitochondria] + GSH [mitochondria]
   Genes: GSTT2B

914. (No7) (HMR_2069No7)
   2.8935e-08 prot_P09488 [extracellular] + pmet_HMR_2069 [mitochondria] -> estrone-2,3-quinone [mitochondria] + GSH [mitochondria]
   Genes: GSTM1

915. (No8) (HMR_2069No8)
   2.8935e-08 prot_P46439 [extracellular] + pmet_HMR_2069 [mitochondria] -> estrone-2,3-quinone [mitochondria] + GSH [mitochondria]
   Genes: GSTM5

916. (No9) (HMR_2069No9)
   2.8935e-08 prot_P21266 [extracellular] + pmet_HMR_2069 [mitochondria] -> estrone-2,3-quinone [mitochondria] + GSH [mitochondria]
   Genes: GSTM3

917. (No10) (HMR_2069No10)
   2.8935e-08 prot_O14880 [extracellular] + pmet_HMR_2069 [mitochondria] -> estrone-2,3-quinone [mitochondria] + GSH [mitochondria]
   Genes: MGST3

918. (No11) (HMR_2069No11)
   2.8935e-08 prot_P78417 [extracellular] + pmet_HMR_2069 [mitochondria] -> estrone-2,3-quinone [mitochondria] + GSH [mitochondria]
   Genes: GSTO1

919. (No12) (HMR_2069No12)
   2.8935e-08 prot_O60760 [extracellular] + pmet_HMR_2069 [mitochondria] -> estrone-2,3-quinone [mitochondria] + GSH [mitochondria]
   Genes: HPGDS

920. (No13) (HMR_2069No13)
   2.8935e-08 prot_Q03013 [extracellular] + pmet_HMR_2069 [mitochondria] -> estrone-2,3-quinone [mitochondria] + GSH [mitochondria]
   Genes: GSTM4

921. (No14) (HMR_2069No14)
   2.8935e-08 prot_O15217 [extracellular] + pmet_HMR_2069 [mitochondria] -> estrone-2,3-quinone [mitochondria] + GSH [mitochondria]
   Genes: GSTA4

922. (No15) (HMR_2069No15)
   2.8935e-08 prot_Q16772 [extracellular] + pmet_HMR_2069 [mitochondria] -> estrone-2,3-quinone [mitochondria] + GSH [mitochondria]
   Genes: GSTA3

923. (No16) (HMR_2069No16)
   2.8935e-08 prot_Q7RTV2 [extracellular] + pmet_HMR_2069 [mitochondria] -> estrone-2,3-quinone [mitochondria] + GSH [mitochondria]
   Genes: GSTA5

924. (No17) (HMR_2069No17)
   2.8935e-08 prot_Q9Y2Q3 [extracellular] + pmet_HMR_2069 [mitochondria] -> estrone-2,3-quinone [mitochondria] + GSH [mitochondria]
   Genes: GSTK1

925. (No18) (HMR_2069No18)
   2.8935e-08 prot_P28161 [extracellular] + pmet_HMR_2069 [mitochondria] -> estrone-2,3-quinone [mitochondria] + GSH [mitochondria]
   Genes: GSTM2

926. (No19) (HMR_2069No19)
   2.8935e-08 prot_P08263 [extracellular] + pmet_HMR_2069 [mitochondria] -> estrone-2,3-quinone [mitochondria] + GSH [mitochondria]
   Genes: GSTA1

927. (No20) (HMR_2069No20)
   2.8935e-08 prot_P09210 [extracellular] + pmet_HMR_2069 [mitochondria] -> estrone-2,3-quinone [mitochondria] + GSH [mitochondria]
   Genes: GSTA2

928. (arm) (arm_HMR_2070)
   2-hydroxyestrone-1-S-glutathione -> pmet_HMR_2070  (endoplasmic reticulum)
   Genes: MGST1 or GSTO2 or GSTP1 or MGST2 or GSTT2 or GSTZ1 or GSTT2B or GSTM1 or GSTM5 or GSTM3 or MGST3 or GSTO1 or HPGDS or GSTM4 or GSTA4 or GSTA3 or GSTA5 or GSTK1 or GSTM2 or GSTA1 or GSTA2

929. (No1) (HMR_2070No1)
   2.8935e-08 prot_P10620 [extracellular] + pmet_HMR_2070 [endoplasmic reticulum] -> estrone-2,3-quinone [endoplasmic reticulum] + GSH [endoplasmic reticulum]
   Genes: MGST1

930. (reversible) (arm) (arm_HMR_2070_REV)
   estrone-2,3-quinone + GSH -> pmet_HMR_2070_REV  (endoplasmic reticulum)
   Genes: MGST1 or GSTO2 or GSTP1 or MGST2 or GSTT2 or GSTZ1 or GSTT2B or GSTM1 or GSTM5 or GSTM3 or MGST3 or GSTO1 or HPGDS or GSTM4 or GSTA4 or GSTA3 or GSTA5 or GSTK1 or GSTM2 or GSTA1 or GSTA2

931. (reversible) (No1) (HMR_2070_REVNo1)
   2.0276e-07 prot_P10620 [extracellular] + pmet_HMR_2070_REV [endoplasmic reticulum] -> 2-hydroxyestrone-1-S-glutathione [endoplasmic reticulum]
   Genes: MGST1

932. (reversible) (No2) (HMR_2070_REVNo2)
   2.0276e-07 prot_Q9H4Y5 [extracellular] + pmet_HMR_2070_REV [endoplasmic reticulum] -> 2-hydroxyestrone-1-S-glutathione [endoplasmic reticulum]
   Genes: GSTO2

933. (reversible) (No3) (HMR_2070_REVNo3)
   2.0276e-07 prot_P09211 [extracellular] + pmet_HMR_2070_REV [endoplasmic reticulum] -> 2-hydroxyestrone-1-S-glutathione [endoplasmic reticulum]
   Genes: GSTP1

934. (reversible) (No4) (HMR_2070_REVNo4)
   2.0276e-07 prot_Q99735 [extracellular] + pmet_HMR_2070_REV [endoplasmic reticulum] -> 2-hydroxyestrone-1-S-glutathione [endoplasmic reticulum]
   Genes: MGST2

935. (reversible) (No5) (HMR_2070_REVNo5)
   2.0276e-07 prot_O43708 [extracellular] + pmet_HMR_2070_REV [endoplasmic reticulum] -> 2-hydroxyestrone-1-S-glutathione [endoplasmic reticulum]
   Genes: GSTZ1